AGORA 1.03 Bacteroides sp. 2_2_4: ROS detoxification
Organism: Bacteroides sp. 2_2_4
3 reactions and 7 genes.

reaction | equation | compartment | EC | gene rule | PMID
SPODM: Superoxide Dismutase | 2 H+ + 2 superoxide -> Hydrogen peroxide + O2 | cytosol | 1.15.1.1 | 469590.5.peg.3916 | -
THIORDXi: hydrogen peroxide reductase (thioredoxin) | Hydrogen peroxide + Reduced thioredoxin -> 2 H2O + Oxidized thioredoxin | cytosol | 1.11.1.15, 1.11.1.16 | 469590.5.peg.3350 or (469590.5.peg.4976 and 469590.5.peg.5109) or 469590.5.peg.517 or 469590.5.peg.969 | -
r0010: Hydrogen-Peroxide:Hydrogen-Peroxide Oxidoreductase Ec:1.11.1.6 | 2 Hydrogen peroxide -> 2 H2O + O2 | cytosol | - | 469590.5.peg.3268 | -